2'-deoxy-alpha-D-ribose 1-phosphate degradation in an organism or community that the file does not name
Subsystem of GCA_010669225.1 (dienerlab/2026_strain_course), a genome-scale metabolic model of an organism or community that the file does not name. It holds 6 reactions and 4 genes.

reaction | equation | compartment | EC | gene rule | PMID
rxn00778_c0: D-Ribose 1,5-phosphomutase | Ribose 1-phosphate ⇌ ribose-5-phosphate | cytosol | 5.4.2.7 | CP048627_1_2119 or CP048627_1_517 | -
rxn00869_c0: butanal:NAD+ oxidoreductase (CoA-acylating) | NAD + CoA + Butanal ⇌ H+ + NADH + Butyryl-CoA | cytosol | 1.2.1.10 | - | -
rxn01986_c0: 2-Deoxy-D-ribose 1-phosphate 1,5-phosphomutase | deoxyribose-1-phosphate ⇌ deoxyribose-5-phosphate | cytosol | 5.4.2.7 | CP048627_1_517 | -
rxn00784_c0: 2-deoxy-D-ribose-5-phosphate acetaldehyde-lyase (D-glyceraldehyde-3-phosphate-forming) | deoxyribose-5-phosphate ⇌ Acetaldehyde + Glyceraldehyde3-phosphate | cytosol | 4.1.2.4 | CP048627_1_2452 or CP048627_1_519 | -
rxn00171_c0: acetaldehyde:NAD+ oxidoreductase (CoA-acetylating) | NAD + CoA + Acetaldehyde ⇌ H+ + NADH + Acetyl-CoA | cytosol | 1.2.1.10 | - | -
rxn15115_c0: D-Ribose 1,5-phosphomutase | Ribose 1-phosphate ⇌ alpha-D-Ribose 5-phosphate | cytosol | 5.4.2.7 | CP048627_1_2119 or CP048627_1_517 | -

Genes: CP048627_1_2119, CP048627_1_517, CP048627_1_2452, CP048627_1_519